De Novo Triacylglycerol Biosynthesis TG(20:2(11Z,14Z)/20:4(5Z,8Z,11Z,14Z)/20:4(8Z,11Z,14Z,17Z)) (SMP0076514, PW077530)

Organism: Bos taurus
Category: Metabolic

Description
A triglyceride (TG, triacylglycerol, TAG, or triacylglyceride) is an ester derived from glycerol and three fatty acids. Triglycerides are the main constituents of body fat in humans and other animals, as well as vegetable fat. They are also present in the blood to enable the bidirectional transference of adipose fat and blood glucose from the liver, and are a major component of human skin oils (Wikipedia). De novo biosynthesis of triglycerides is also known as the phosphatidic acid pathway, and it is mainly associated with the liver and adipose tissue. All membrane-localized enzymes are coloured dark green in the image. First, dihydroxyacetone phosphate (or glycerone phosphate) from glycolysis is used by the cytosolic enzyme glycerol-3-phosphate dehydrogenase [NAD(+)] to synthesize sn-glycerol 3-phosphate. Second, the mitochondrial outer membrane enzyme glycerol-3-phosphate acyltransferase esterifies an acyl-group to the sn-1 position of sn-glycerol 3-phosphate to form 1-acyl-sn-glycerol 3-phosphate (lysophosphatidic acid or LPA). The next three steps are localized to the endoplasmic reticulum membrane. The enzyme 1-acyl-sn-glycerol-3-phosphate acyltransferase converts LPA into phosphatidic acid (1,2-diacyl-sn-glycerol 3-phosphate) by esterifying an acyl-group to the sn-2 position of the glycerol backbone. Next, magnesium-dependent phosphatidate phosphatase catalyzes the conversion of phosphatidic acid into diacylglycerol. Last, the enzyme diacylglycerol O-acyltransferase synthesizes triacylglycerol from diacylglycerol and a fatty acyl-CoA.

Reactions
1. NADH + Dihydroxyacetone phosphate + Hydrogen Ion => NAD + Glycerol 3-phosphate; enzyme: Glycerol-3-phosphate dehydrogenase [NAD(+)], cytoplasmic (GPD1)
2. Eicosadienoyl-CoA + Glycerol 3-phosphate => Coenzyme A + LPA(20:2(11Z,14Z)/0:0); enzyme: Dihydroxyacetone phosphate acyltransferase (GNPAT)
3. Transport: LPA(20:2(11Z,14Z)/0:0) [Mitochondrial Outer Membrane] => LPA(20:2(11Z,14Z)/0:0) [Endoplasmic Reticulum Membrane]
4. Arachidonyl-CoA + LPA(20:2(11Z,14Z)/0:0) => Coenzyme A + PA(20:2(11Z,14Z)/20:4(5Z,8Z,11Z,14Z)); enzyme: 1-acyl-sn-glycerol-3-phosphate acyltransferase alpha (AGPAT1)
5. Water + PA(20:2(11Z,14Z)/20:4(5Z,8Z,11Z,14Z)) => DG(20:2(11Z,14Z)/20:4(5Z,8Z,11Z,14Z)/0:0) + Phosphate; enzyme: Lipin 1 (LPIN1)
6. DG(20:2(11Z,14Z)/20:4(5Z,8Z,11Z,14Z)/0:0) + Eicosatetraenoyl-CoA => Coenzyme A + TG(20:2(11Z,14Z)/20:4(5Z,8Z,11Z,14Z)/20:4(8Z,11Z,14Z,17Z)); enzyme: Diacylglycerol O-acyltransferase 1 (DGAT1)

Linked pathways
Glycolysis via Dihydroxyacetone phosphate

Proteins
Glycerol-3-phosphate dehydrogenase [NAD(+)], cytoplasmic (GPD1, Q5EA88); Dihydroxyacetone phosphate acyltransferase (GNPAT, A4IF87); Lipin 1 (LPIN1, E1BPE8); Diacylglycerol O-acyltransferase 1 (DGAT1, Q8MK44); 1-acyl-sn-glycerol-3-phosphate acyltransferase alpha (AGPAT1, Q95JH2)

Metabolites
Arachidonyl-CoA; Coenzyme A; DG(20:2(11Z,14Z)/20:4(5Z,8Z,11Z,14Z)/0:0); Dihydroxyacetone phosphate; Eicosadienoyl-CoA; Eicosatetraenoyl-CoA; Glycerol 3-phosphate; Hydrogen Ion; LPA(20:2(11Z,14Z)/0:0); NAD; NADH; PA(20:2(11Z,14Z)/20:4(5Z,8Z,11Z,14Z)); Phosphate; TG(20:2(11Z,14Z)/20:4(5Z,8Z,11Z,14Z)/20:4(8Z,11Z,14Z,17Z)); Water